Penicillin and cephalosporin biosynthesis in Aminobacterium colombiense (strain DSM 12261 / ALA-1)
Subsystem of Path2Models BMID000000140727, a genome-scale metabolic model of Aminobacterium colombiense (strain DSM 12261 / ALA-1). It holds 1 reaction and 1 gene.
The model assigns no subsystems; reactions are grouped by the KEGG pathway of their KEGG reaction, so a group may be only a fragment of its pathway. Arrows are two-way because the pipeline did not curate directions.

1. Acyl-CoA:isopenicillin N N-acyltransferase (MNXR60098_i), EC 2.3.1.164
   CoA + L-2-aminoadipate + penicillin <=> isopenicillin N(1-) + H2O + acyl-CoA  (intracellular)
   Genes: AMICO_RS06680 [Amico_1311]